Pantothenate and CoA biosynthesis in Homo sapiens
Subsystem of model (SysBioChalmers/EnzymeConstrained_humanModels), a genome-scale metabolic model of Homo sapiens. It holds 17 reactions and 15 genes.

reaction | equation | compartment | EC | gene rule | PMID
HMR_4500 | apo-[ACP] + CoA => [ACP] + PAP | cytosol | 2.7.8.- | AASDHPPT | 12815048, 4561013
HMR_4715 | ATP + pantetheine => ADP + H+ + phosphopantetheine | mitochondria | 2.7.1.33, 2.7.1.34 | PANK3 or PANK2 or PANK1 or PANK4 | 13163064, 15105273, 15659606
HMR_4734 | ATP + H+ + phosphopantetheine => dephospho-CoA + PPi | mitochondria | 2.7.7.3 | COASY | 11923312, 11994049, 13163064, 15893380
HMR_4058 | ATP + dephospho-CoA => ADP + CoA + H+ | mitochondria | 2.7.1.24 | COASY | 11923312, 11994049, 13163064, 15893380
HMR_4731 | (R)-4-phosphopantothenoyl-cysteine + ADP + H+ <=> ATP + N-pantothenoylcysteine | mitochondria | 2.7.1.33 | PANK3 or PANK2 or PANK1 or PANK4 | 10625688, 13630913, 15105273, 15659606, 16040613
HMR_4733 | (R)-4-phosphopantothenoyl-cysteine + H+ => CO2 + phosphopantetheine | mitochondria | 4.1.1.36 | PPCDC | 11923312, 13630913, 15893380, 4459135, 6061681
HMR_7731 | CoA + H2O => dephospho-CoA + Pi | lysosome | 3.1.3.2 | ACP2 | -
HMR_3871 | ATP + dephospho-CoA => ADP + CoA + H+ | cytosol | 2.7.1.24 | COASY | 11923312, 11994049, 13163064, 15893380
HMR_4714 | ATP + pantetheine => ADP + H+ + phosphopantetheine | cytosol | 2.7.1.33, 2.7.1.34 | PANK3 or PANK2 or PANK1 or PANK4 | 13163064, 15105273, 15659606
HMR_4727 | ATP + H+ + phosphopantetheine <=> dephospho-CoA + PPi | cytosol | 2.7.7.3 | COASY | 11923312, 11994049, 13163064, 15893380
HMR_4732 | dephospho-CoA + H2O => AMP + 2 H+ + phosphopantetheine | cytosol | 3.6.1.9 | ENPP3 or ENPP1 | 11579996, 11946484
HMR_4716 | H+ + N-pantothenoylcysteine => CO2 + pantetheine | cytosol | 4.1.1.30 | GCDH or SYCE2 | 13163064
HMR_4717 | H2O + pantetheine <=> cysteamine + pantothenate | cytosol | 3.5.1.92 | VNN1 or VNN2 | 13163064
HMR_4718 | ATP + pantothenate => ADP + D-4-phosphopantothenate + H+ | cytosol | 2.7.1.33 | PANK3 or PANK2 or PANK1 or PANK4 | 10625688, 11923312, 13630913, 15105273, 15659606, 15893380, 16040613, 17242360, 2995137, 2999132, 4337331, 7084227
HMR_4723 | CTP + cysteine + D-4-phosphopantothenate => (R)-4-phosphopantothenoyl-cysteine + CMP + H+ + PPi | cytosol | 6.3.2.5 | PPCS | 11923312, 12906824, 15893380
HMR_4725 | (R)-4-phosphopantothenoyl-cysteine + H+ => CO2 + phosphopantetheine | cytosol | 4.1.1.36 | PPCDC | 11923312, 13630913, 15893380, 4459135, 6061681
HMR_4730 | (R)-4-phosphopantothenoyl-cysteine + ADP + H+ <=> ATP + N-pantothenoylcysteine | cytosol | 2.7.1.33 | PANK3 or PANK2 or PANK1 or PANK4 | 10625688, 13630913, 15105273, 15659606, 16040613

Genes: COASY, AASDHPPT, PANK3, PANK2, PANK1, PANK4, GCDH, SYCE2, VNN1, VNN2, PPCS, PPCDC, ENPP3, ENPP1, ACP2